One subsystem of Lactobacillus apis strain R-53131 (Tjmoutinho/Lactobacillus), a genome-scale metabolic model of Lactobacillus apis: 12 reactions and 10 genes.
The model file names no subsystems; reactions are grouped by the subsystem or pathway that their identifiers have in BiGG, VMH, KEGG or MetaCyc, so a group may be only a fragment of its pathway.

1. ATP:D-ribose 5-phosphotransferase, EC 2.7.1.15
   ATP + D-Ribose ⇌ ADP + H+ + ribose-5-phosphate  (cytosol)
   Genes: 303541_._4_._peg_._846

2. ATP:D-ribose-5-phosphate diphosphotransferase, EC 2.7.6.1
   ATP + ribose-5-phosphate ⇌ AMP + H+ + PRPP  (cytosol)
   Genes: 303541_._4_._peg_._1170 or 303541_._4_._peg_._884

3. D-Ribose 1,5-phosphomutase, EC 5.4.2.2, 5.4.2.7
   Ribose 1-phosphate ⇌ ribose-5-phosphate  (cytosol)
   Genes: 303541_._4_._peg_._497

4. ATP:2-dehydro-3-deoxy-D-gluconate 6-phosphotransferase, EC 2.7.1.178, 2.7.1.45
   ATP + 2-keto-3-deoxygluconate ⇌ ADP + H+ + 2-Keto-3-deoxy-6-phosphogluconate  (cytosol)
   Genes: 303541_._4_._peg_._1371

5. Deoxyribokinase, EC 2.7.1.15
   ADP + H+ + deoxyribose-5-phosphate ⇌ ATP + Thyminose  (cytosol)
   Genes: 303541_._4_._peg_._846

6. beta-D-Glucose-6-phosphate:NADP+ 1-oxoreductase, EC 1.1.1.49
   NADP + beta-D-Glucose 6-phosphate ⇌ NADPH + H+ + 6-phospho-D-glucono-1-5-lactone  (cytosol)
   Genes: 303541_._4_._peg_._1384

7. 6-Phospho-D-glucono-1,5-lactone lactonohydrolase, EC 3.1.1.31
   H2O + 6-phospho-D-glucono-1-5-lactone → H+ + 6-Phospho-D-gluconate  (cytosol)
   Genes: 303541_._4_._peg_._614

8. 6-Phospho-D-gluconate:NADP+ 2-oxidoreductase (decarboxylating), EC 1.1.1.351, 1.1.1.44
   NADP + 6-Phospho-D-gluconate → NADPH + CO2 + D-Ribulose5-phosphate  (cytosol)
   Genes: 303541_._4_._peg_._1272

9. D-Ribulose-5-phosphate 3-epimerase, EC 5.1.3.1
   D-Ribulose5-phosphate ⇌ D-Xylulose5-phosphate  (cytosol)
   Genes: 303541_._4_._peg_._133

10. D-Xylulose 5-phosphate D-glyceraldehyde-3-phosphate-lyase (adding phosphate; acetyl-phosphate-forming), EC 4.1.2.22, 4.1.2.9
   Phosphate + D-Xylulose5-phosphate → H2O + Glyceraldehyde3-phosphate + Acetylphosphate  (cytosol)
   Genes: 303541_._4_._peg_._710

11. Sedoheptulose-7-phosphate:D-glyceraldehyde-3-phosphate glycolaldehyde transferase, EC 2.2.1.1
   Glyceraldehyde3-phosphate + Sedoheptulose7-phosphate → ribose-5-phosphate + D-Xylulose5-phosphate  (cytosol)

12. D-ribose-5-phosphate aldose-ketose-isomerase, EC 5.3.1.6
   D-Ribulose5-phosphate → ribose-5-phosphate  (cytosol)

Subsystem: Pentose phosphate pathway